Transport, Outer Membrane Porin in an organism or community that the file does not name
Subsystem of jmc_AM1_KO (jeremymchacon/comets_protocols), a genome-scale metabolic model of an organism or community that the file does not name. It holds 3 reactions.
The model file names no subsystems; reactions are grouped by the subsystem or pathway that their identifiers have in BiGG, VMH, KEGG or MetaCyc, so a group may be only a fragment of its pathway.

1. Ethanolamine transport via diffusion (extracellular)
   Ethanolamine [extracellular space] + H+ [extracellular space] <-> Ethanolamine [cytosol] + H+ [cytosol]

2. Ethanol transport via diffusion (extracellular to periplasm)
   Ethanol [extracellular space] + H+ [extracellular space] <-> H+ [cytosol] + Ethanol [cytosol]

3. Pyruvate transport via diffusion (extracellular to periplasm)
   Pyruvate [extracellular space] + H+ [extracellular space] <-> H+ [cytosol] + Pyruvate [cytosol]